AGORA2 Enterococcus casseliflavus EC20: Cholesterol metabolism
Organism: Enterococcus casseliflavus EC20
6 reactions and 7 genes.

- Dimethylallyl diphosphate + Isopentenyl diphosphate -> Geranyl diphosphate + Diphosphate in the cytosol. Dimethylallyltranstransferase (EC 2.5.1.1), encoded by ECBG_RS0101955 and unknown genes. Rhea 22411; KEGG R01658; MetaNetX MNXR97512.
- Geranyl diphosphate + Isopentenyl diphosphate -> Farnesyl diphosphate + Diphosphate in the cytosol. Geranyltranstransferase (EC 2.5.1.10), encoded by unknown genes and ECBG_RS0101955) or ECBG_RS0101955. Rhea 19364; KEGG R02003; MetaNetX MNXR99634.
- 2 Farnesyl diphosphate -> Dehydrosqualene + 2 Diphosphate in the cytosol. farnesyl-diphosphate:farnesyl-diphosphate farnesyltransferase (4,4-diapophytoene forming), encoded by ECBG_RS0101630. MetaNetX MNXR67183.
- Farnesyl diphosphate + Isopentenyl diphosphate -> 2-trans,6-trans,10-trans-geranylgeranyl diphosphate(3-) + Diphosphate in the cytosol. Farnesyltranstransferase (EC 2.5.1.29), encoded by (ECBG_RS0111365 or ECBG_RS0112175) or ECBG_RS0111360. MetaNetX MNXR55435.
- Farnesyl diphosphate + Isopentenyl diphosphate -> Diphosphate + trans,trans,cis-Geranylgeranyl diphosphate in the cytosol. Farnesyltranstransferase (Trans, Trans, Cis-Geranylgeranyl Diphosphate-Generating) (EC 2.5.1.-), encoded by ECBG_RS0106260. MetaNetX MNXR99666.
- proton + Nicotinamide adenine dinucleotide - reduced + O2 + squalene -> (S)-2,3-epoxysqualene + Water + Nicotinamide adenine dinucleotide in the cytosol. Squalene epoxidase (nad[c]), encoded by WP_005229576.1. MetaNetX MNXR4898.